Putida (Unsaif/metabolic_modelling_advancements), a genome-scale metabolic model of Pseudomonas putida KT2440: subsystems with one or two reactions
The model file names no subsystems; reactions are grouped by the subsystem or pathway that their identifiers have in BiGG, VMH, KEGG or MetaCyc, so a group may be only a fragment of its pathway.

Benzoate degradation
1. 3-oxoadipyl-CoA thiolase (3OXCOAT), EC 2.3.1.174
   Coenzyme A + 3-Oxoadipyl-CoA => Acetyl-CoA + Succinyl-CoA  (cytosol)
   Genes: NP_743536.1 or NP_745423.1 or NP_746745.1

Urea cycle and metabolism of amino groups
1. 4-Aminobutyraldehyde:NAD+ oxidoreductase (4ABUTD), EC 1.2.1.3
   4-Aminobutanal + H2O + Nicotinamide adenine dinucleotide phosphate => 4-Aminobutanoate + 2 H+ + Nicotinamide adenine dinucleotide phosphate - reduced  (cytosol)
   Genes: NP_743791.1

Aminosugars metabolism
1. Phosphoacetylglucosamine mutase (ACGAMPM), EC 5.4.2.3
   N-Acetyl-D-glucosamine 6-phosphate <=> N-Acetyl-D-glucosamine 1-phosphate  (cytosol)

Lipids
1. Acyl CoA dehydrogenase  2 methylbutnoyl CoA (ACOAD20), EC 1.3.99.2
   O2 + 2 2-Methylbutanoyl-CoA => 2 H2O + 2 Trans-2-Methylbut-2-enoyl-CoA  (cytosol)
   Genes: NP_745369.1 or NP_745857.1

Propanoate metabolism
1. Acetyl-CoA synthase (propionate) (ACS2), EC 6.2.1.17
   ATP + Coenzyme A + Propionate (n-C3:0) => AMP + Propanoyl-CoA + Diphosphate  (cytosol)
   Genes: NP_744500.1 or NP_745215.1
2. (S)-Methylmalonate semialdehyde:NAD+ oxidoreductase (CoA-propanoylating) (MMTSAO), EC 1.2.1.27
   Coenzyme A + Nicotinamide adenine dinucleotide + (S)-Methylmalonate semialdehyde => CO2 + Nicotinamide adenine dinucleotide - reduced + Propanoyl-CoA  (cytosol)
   Genes: NP_742760.1 or NP_746776.1

Nucleotides and nucleic acids
1. Deoxycytidine kinase (ADADir), EC 2.7.1.145, 2.7.1.213, 2.7.1.74
   ATP + Deoxycytidine => ADP + DCMP + H+  (cytosol)
2. Uricase (URIC), EC 1.7.3.3
   2 H2O + O2 + Urate => Allantoin + CO2 + Hydrogen peroxide  (cytosol)
   Genes: NP_746401.1 or NP_746403.1

Nucleotide Metabolism
1. Adenylate kinase (Inorganic triphosphate) (ADK2), EC 2.7.4.3
   AMP + Inorganic triphosphate <=> ADP + Diphosphate  (cytosol)

Thiamine metabolism
1. 4 amino 5 hydroxymethyl 2 methylpyrimidine synthetase (AHMMPS)
   5-amino-1-(5-phospho-D-ribosyl)imidazole + 2 H+ => 4-Amino-5-hydroxymethyl-2-methylpyrimidine + Glycolaldehyde + Phosphate  (cytosol)
2. Thiaminase (TMN), EC 3.5.99.2
   H2O + Thiamin => 4-Amino-5-hydroxymethyl-2-methylpyrimidine + 4-Methyl-5-(2-hydroxyethyl)-thiazole + H+  (cytosol)
   Genes: NP_745330.1

IMP Biosynthesis
1. Phosphoribosylaminoimidazole carboxylase (AIRCr), EC 4.1.1.21
   5-amino-1-(5-phospho-D-ribosyl)imidazole + CO2 <=> 5-amino-1-(5-phospho-D-ribosyl)imidazole-4-carboxylate + H+  (cytosol)
   Genes: NP_747436.1 and NP_747437.1

Glycerolipid metabolism
1. Alcohol dehydrogenase  glycerol  NADP (ALCD19y), EC 1.1.1.72
   D-Glyceraldehyde + H+ + Nicotinamide adenine dinucleotide phosphate - reduced => Glycerol + Nicotinamide adenine dinucleotide phosphate  (cytosol)
   Genes: NP_745510.1
2. D-Glyceraldehyde dehydrogenase (GLYALDDr), EC 1.2.1.3
   D-Glyceraldehyde + H2O + Nicotinamide adenine dinucleotide => (R)-Glycerate + 2 H+ + Nicotinamide adenine dinucleotide - reduced  (cytosol)
   Genes: NP_743791.1 or NP_745782.1

Redox Metabolism
1. Peroxidase (multiple substrates) (PRDX), EC 1.11.1.7
   Hydrogen peroxide + Methanol => Formaldehyde + 2 H2O  (cytosol)
   Genes: NP_745804.1
2. Aldehyde dehydrogenase  formaldehyde  NAD (ALDD1), EC 1.2.1.46
   Formaldehyde + H2O + Nicotinamide adenine dinucleotide => Formate + 2 H+ + Nicotinamide adenine dinucleotide - reduced  (cytosol)
   Genes: NP_744574.1 or NP_745782.1

Glycine, serine and threonine metabolism
1. Betaine-aldehyde dehydrogenase (BETALDHx), EC 1.2.1.8
   Betaine aldehyde + H2O + Nicotinamide adenine dinucleotide => Glycine betaine + 2 H+ + Nicotinamide adenine dinucleotide - reduced  (cytosol)
   Genes: NP_745782.1 or NP_747164.1
2. SER AL (SER_AL), EC 4.3.1.19
   L-Serine => H+ + Pyruvate + Ammonia  (cytosol)
   Genes: NP_745584.1 or NP_747250.1

Alternate Carbon and Nitrogen source, Amines and Polyamines Metabolism
1. Betaine-aldehyde dehydrogenase (BETALDHy), EC 1.2.1.8
   Betaine aldehyde + H2O + Nicotinamide adenine dinucleotide phosphate => Glycine betaine + 2 H+ + Nicotinamide adenine dinucleotide phosphate - reduced  (cytosol)
   Genes: NP_745782.1
2. CHOLINE-SULFATASE-RXN (CHOLSH), EC 3.1.6.6
   H2O + Choline sulfate => Choline + H+ + Sulfate  (cytosol)
   Genes: NP_742247.1

Butanoate metabolism
1. R R  butanediol dehydrogenase (BTDD_RR), EC 1.1.1.4
   Nicotinamide adenine dinucleotide + R R 2 3 Butanediol <=> H+ + Nicotinamide adenine dinucleotide - reduced + R Acetoin  (cytosol)
   Genes: NP_742715.1
2. HCO3 equilibration reaction (HCO3E), EC 4.2.1.1
   CO2 + H2O <=> H+ + Bicarbonate  (cytosol)
   Genes: NP_742271.1 (can also be spontaneous)

Aromatic Compounds Degradation, Toluene Pathway
1. Catechol 2 3 dioxygenase (CAT23DOX), EC 1.13.11.2
   O2 + Catechol => 2-Hydroxymuconate semialdehyde  (cytosol)
2. 2 hydroxymuconic semi aldehyde (HMSH), EC 3.7.1.9
   H2O + 2-Hydroxymuconate semialdehyde => Formate + 2 H+ + 2-Oxopent-4-enoate  (cytosol)
   Genes: NP_747129.2

Transport, ABC system
1. Choline sulfate ABC transporter (CHOLSabc)
   ATP [cytosol] + H2O [cytosol] + Choline sulfate [periplasm] => ADP [cytosol] + H+ [cytosol] + Phosphate [cytosol] + Choline sulfate [cytosol]
   Genes: (NP_742245.1 and NP_742246.2) or (NP_743029.1 and NP_743030.1 and NP_743031.1) or (NP_743029.1 and NP_743031.1 and NP_743032.1)
2. Urea transport via ABC system (periplasm) (UREAabcpp)
   ATP [cytosol] + H2O [cytosol] + Urea [periplasm] => ADP [cytosol] + H+ [cytosol] + Phosphate [cytosol] + Urea [cytosol]
   Genes: NP_746946.1 and NP_746947.2 and NP_746948.1 and NP_746949.1 and NP_746950.1

Pyrimidine metabolism
1. DCTP deaminase (DCTPD2), EC 3.5.4.13
   CTP + H+ + H2O => Ammonium + UTP  (cytosol)
   Genes: NP_743261.1
2. Nucleoside-triphosphatase (UTP) (NTP7), EC 3.6.1.5
   H2O + UTP => H+ + Phosphate + UDP  (cytosol)
   Genes: NP_745182.1

Phenylacetyl-CoA pathway
1. 1,2-Dihydroxy-1,2-dihydrophenylacetyl-CoA Hydratase/Isomerase/Ketothiolase complex (DHPACCOAHIT)
   Coenzyme A + 2 H2O + 1,2-Dihydroxy-1,2-dihydrophenylacetyl-CoA => (3S)-3-Hydroxyadipyl-CoA + Acetyl-CoA + H+ + H2  (cytosol)
   Genes: NP_745413.1 and NP_745423.1 and NP_745426.1

Riboflavin metabolism
1. GTP cyclohydrolase II (GTPCII)
   GTP + 3 H2O => Formate + 2 H+ + Diphosphate + 2 5 Diamino 6 hydroxy 4 5 phosphoribosylamino pyrimidine  (cytosol)
   Genes: NP_742679.3 or NP_742685.1 or NP_745943.1
2. Diaminohydroxyphosphoribosylaminopyrimidine deaminase (DHPPDA)
   H+ + H2O + 2 5 Diamino 6 hydroxy 4 5 phosphoribosylamino pyrimidine => 5-Amino-6-(5'-phosphoribosylamino)uracil + Ammonium  (cytosol)
   Genes: NP_742677.1

Tetrahydrobiopterin
1. 6,7-dihydropteridine reductase (DHPR), EC 1.5.1.34
   H+ + Nicotinamide adenine dinucleotide - reduced + 6,7-Dihydrobiopterin => Nicotinamide adenine dinucleotide + Tetrahydrobiopterin  (cytosol)
   Genes: NP_744580.1

Methane metabolism
1. Formate dehydrogenase (FDH), EC 1.2.1.2
   Formate + Nicotinamide adenine dinucleotide => CO2 + Nicotinamide adenine dinucleotide - reduced  (cytosol)
   Genes: (NP_742423.1 and NP_742424.1) or (NP_742655.1 and NP_742656.1 and NP_742657.1) or (NP_744332.1 and NP_744333.1 and NP_744334.1 and NP_744335.1)

Wood Ljungadhl Pathway
1. Formate Dehydrogenase(Ferredoxin dependent) (FDH7)
   CO2 + H+ + Ferredoxin (reduced form 4:2) => Formate + Ferredoxin (oxidized form 4:2)  (cytosol)
   Genes: NP_743241.1

Energy Metabolism
1. Quinon:iron(III) oxidoreductase (FERIRDe)
   2 Fe3+ [extracellular space] + Ubiquinol [cytosol] => 2 Fe2+ [extracellular space] + 2 H+ [extracellular space] + Ubiquinone [cytosol]

Photosynthesis
1. Ferredoxin---NADP+ reductase (FNOR), EC 1.18.1.2
   H+ + Nicotinamide adenine dinucleotide phosphate + 2 Reduced ferredoxin <=> Nicotinamide adenine dinucleotide phosphate - reduced + 2 Oxidized ferredoxin  (cytosol)

Membrane Metabolism
1. GGLUCT2
   5 L Glutamyl L alanine => L-Alanine + 5-Oxoproline  (cytosol)

Glutathione metabolism
1. Glutathione peridoxase (GTHPi), EC 1.11.1.9
   2 Reduced glutathione + Hydrogen peroxide => Oxidized glutathione + 2 H2O  (cytosol)
   Genes: NP_742938.1 or NP_743843.1 or NP_744029.1
2. 5-Oxoproline amidohydrolase (ATP-hydrolysing) (ir) (OPAH), EC 3.5.2.9
   ATP + 2 H2O + 5-Oxoproline => ADP + L-Glutamate + H+ + Phosphate  (cytosol)
   Genes: NP_745652.1

Terpenoid backbone biosynthesis
1. Hydroxymethylglutaryl-CoA lyase (HMGL), EC 4.1.3.4
   Hydroxymethylglutaryl CoA => Acetoacetate + Acetyl-CoA  (cytosol)
   Genes: NP_745534.1 or NP_745677.1

Channel-type facilitator
1. Potassium transport out via proton antiport (Kt3r)
   Potassium [cytosol] + H+ [extracellular space] => H+ [cytosol] + Potassium [extracellular space]
   Genes: NP_744375.1 or NP_744377.1 or NP_744379.1

Starch and sucrose metabolism
1. Alpha glucosidase (MALT), EC 3.2.1.20
   H2O + Maltose => 2 D-Glucose  (cytosol)
   Genes: NP_746186.1

Fructose and mannose metabolism
1. Mannose 1 phosphate guanylyltransferase (MAN1PT), EC 2.7.7.13
   GTP + H+ + D-Mannose 1-phosphate => GDP-D-mannose + Diphosphate  (cytosol)
   Genes: NP_742887.1

Polyprenyl Metabolism
1. 2C-methyl-D-erythritol 2,4 cyclodiphosphate dehydratase (MECDPDH)
   2-C-methyl-D-erythritol 2,4-cyclodiphosphate + H+ => 1-hydroxy-2-methyl-2-(E)-butenyl 4-diphosphate + H2O  (cytosol)
   Genes: NP_743014.1

Inositol phosphate metabolism
1. Myo Inositol 1 phosphate synthase (MI1PS), EC 5.5.1.4
   D-Glucose 6-phosphate => 1D-myo-Inositol 1-phosphate  (cytosol)
   Genes: NP_743318.1

Other
1. Ammomnium proton dissociation (NH3c)
   H+ + Ammonia <=> Ammonium  (cytosol)
   Genes: none (spontaneous)

Biomass and maintenance functions
1. Nucleoside-triphosphatase (ATP) (NTP1), EC 3.6.4.9
   ATP + H2O => ADP + H+ + Phosphate  (cytosol)
   Genes: NP_746826.1 or NP_746835.1 or NP_747006.1
2. ATP maintenance requirement (ATPM), EC 3.6.1.15, 3.6.1.3, 3.6.1.5
   ATP + H2O => ADP + H+ + Phosphate  (cytosol)
   Genes: none (spontaneous)

Nitrite metabolism
1. NTRARz
   Nitrate + Reduced thioredoxin => H2O + Nitrite + Oxidized thioredoxin  (cytosol)
   Genes: NP_743245.1

Aromatic Acid Breakdown
1. Phenylacetic acid transport via outer membrane porin (PACt1)
   Phenylacetic acid [extracellular space] <=> Phenylacetic acid [periplasm]
   Genes: NP_745414.1

Gluconeogenesis
1. Pyruvate dehydrogenase (lipoamide) (PDHa), EC 1.2.4.1
   H+ + Pyruvate + Lipoamide => CO2 + S-Acetyldihydrolipoamide  (cytosol)
   Genes: NP_742506.1
2. Pyruvate dehydrogenase (dihydrolipoamide) reversible (PDHbr), EC 2.3.1.12
   Coenzyme A + S-Acetyldihydrolipoamide <=> Acetyl-CoA + Dihydrolipoamide  (cytosol)
   Genes: NP_742505.1 or NP_742716.1

Phenylalanine metabolism
1. Phenylacetyl-CoA oxygenase/reductase (PHACOAOR)
   H2 + O2 + Phenylacetyl-CoA => 1,2-Dihydroxy-1,2-dihydrophenylacetyl-CoA  (cytosol)
   Genes: NP_745417.1 and NP_745418.1 and NP_745419.1 and NP_745420.1 and NP_745421.1

Homogentisate Pathway
1. L-Phenylalanine,tetrahydrobiopterin:oxygen oxidoreductase (4-hydroxylating) Phenylalanine, tyrosine and tryptophan biosynthesis EC:1.14.16.1 (PHETHPTOX)
   O2 + L-Phenylalanine + Tetrahydrobiopterin => H2O + L-Tyrosine + 6,7-Dihydrobiopterin  (cytosol)
   Genes: NP_746601.1

Respiration
1. Polyphosphate kinase (PPK2r)
   ATP + Diphosphate => ADP + Inorganic triphosphate  (cytosol)
   Genes: NP_743908.1 or NP_747318.1
2. Polyphosphate kinase (PPKr)
   ATP + Phosphate => ADP + Diphosphate  (cytosol)
   Genes: NP_743908.1

Amino acids and related molecules
1. 5 deoxyribos 5 ylhomocysteinase (RHCYS), EC 4.4.1.21
   H2O + S-Ribosyl-L-homocysteine => L-Homocysteine + D-Ribose  (cytosol)

Nucleotides
1. Sulfate adenylyltransferase (SADT), EC 2.7.7.4
   ATP + H+ + Sulfate => Adenosine 5'-phosphosulfate + Diphosphate  (cytosol)
   Genes: NP_743463.1 and NP_743464.1

Oxidoreduction of electron transfer metabolites
1. Succinyl-coA reductase (NADPH) (SSCOARy), EC 1.2.1.76
   H+ + Nicotinamide adenine dinucleotide phosphate - reduced + Succinyl-CoA <=> Coenzyme A + Nicotinamide adenine dinucleotide phosphate + Succinic semialdehyde  (cytosol)
   Genes: NP_746535.1

SUCC transport
1. Succinate transport via ABC system (SUCCabc)
   ATP [cytosol] + H2O [cytosol] + Succinate [extracellular space] => ADP [cytosol] + H+ [cytosol] + Phosphate [cytosol] + Succinate [cytosol]
   Genes: NP_743329.1

Lipopolysaccharide biosynthesis
1. DTDP-4-dehydrorhamnose reductase (TDPDRRr), EC 1.1.1.133
   DTDP-L-rhamnose + Nicotinamide adenine dinucleotide phosphate <=> DTDP-4-dehydro-6-deoxy-L-mannose + H+ + Nicotinamide adenine dinucleotide phosphate - reduced  (cytosol)
   Genes: NP_742664.1

Cofactor and Prosthetic Group Metabolism
1. Hydrogen peroxide reductase (thioredoxin) (THIORDXi), EC 1.11.1.16
   Hydrogen peroxide + Reduced thioredoxin => 2 H2O + Oxidized thioredoxin  (cytosol)
   Genes: (NP_742674.1 and NP_743395.1) or (NP_743395.1 and NP_747316.1)

Tryptophan metabolism
1. Tryptophan transaminase (TRPTA), EC 2.6.1.27
   2-Oxoglutarate + L-Tryptophan <=> L-Glutamate + Indolepyruvate  (cytosol)
   Genes: NP_746542.1 or NP_746566.1 or NP_747376.1

UREA CYCLE
1. Urease (UREA), EC 3.5.1.5
   2 H+ + H2O + Urea => CO2 + 2 Ammonium  (cytosol)
   Genes: NP_744987.1 and NP_744988.1 and NP_744989.1